One subsystem of L_lactis_3A (DriesClose/Validation-PaRMMoSaHN), a genome-scale metabolic model of an organism or community that the file does not name: 43 reactions and 2 genes.

1. 2,5-dioxopentanoate:NADP+ 5-oxidoreductase, EC 1.2.1.3, 1.1.1.70
   H2O + NADP + 2,5-Dioxopentanoate ⇌ 2 H+ + 2-Oxoglutarate + NADPH  (cytosol)
   Genes: EABAIN_11850
   KEGG R00264; MetaNetX MNXR106443

2. Acetaldehyde:NAD+ oxidoreductase, EC 1.2.1.3, 1.1.1.70
   H2O + NAD + Acetaldehyde → 2 H+ + NADH + Acetate  (cytosol)
   Genes: EABAIN_11850
   KEGG R00710; MetaNetX MNXR95749

3. 3-aminopropanal:NAD+ oxidoreductase, EC 1.2.1.3, 1.1.1.70
   2 H+ + NADH + beta-Alanine ⇌ H2O + NAD + 3-Aminopropanal  (cytosol)
   Genes: EABAIN_11850
   KEGG R00904; MetaNetX MNXR95748

4. D-Glyceraldehyde:NAD+ oxidoreductase, EC 1.2.1.3, 1.1.1.70
   H2O + NAD + D-Glyceraldehyde → 2 H+ + NADH + Glycerate  (cytosol)
   Genes: EABAIN_11850
   KEGG R01752; MetaNetX MNXR100310

5. 4-Aminobutyraldehyde:NAD+ oxidoreductase, EC 1.2.1.3, 1.1.1.70
   H2O + NADP + 4-Aminobutanal → 2 H+ + NADPH + GABA  (cytosol)
   Genes: EABAIN_11850
   KEGG R01986; MetaNetX MNXR94991

6. Tryptamine:oxygen oxidoreductase(deaminating)(flavin-containing), EC 1.4.3.4, 1.4.3.9
   H2O + O2 + Tryptamine → NH3 + H2O2 + Indoleacetaldehyde  (cytosol)
   Genes: EABAIN_01290
   KEGG R02173; MetaNetX MNXR104952

7. Indole-3-acetaldehyde:NAD+ oxidoreductase, EC 1.2.1.3, 1.1.1.70
   H2O + NAD + Indoleacetaldehyde ⇌ 2 H+ + NADH + Indoleacetate  (cytosol)
   Genes: EABAIN_11850
   KEGG R02678; MetaNetX MNXR95744

8. indole-3-ethanol:NADP+ oxidoreductase, EC 1.1.1.2
   NADP + Tryptophol ⇌ H+ + NADPH + Indoleacetaldehyde  (cytosol)
   Genes: EABAIN_11850
   KEGG R02680; MetaNetX MNXR107662

9. Tyramine:oxygen oxidoreductase(deaminating)(flavin-containing), EC 1.4.3.4, 1.4.3.9
   H2O + O2 + Tyramine → NH3 + H2O2 + 4-Hydroxyphenylacetaldehyde  (cytosol)
   Genes: EABAIN_01290
   KEGG R02382; MetaNetX MNXR104996

10. Aminoacetone:oxygen oxidoreductase(deaminating)(flavin-containing), EC 1.4.3.4, 1.4.3.9
   H2O + O2 + Aminoacetone → NH3 + H2O2 + 2-Oxopropanal  (cytosol)
   Genes: EABAIN_01290
   KEGG R02529; MetaNetX MNXR95149

11. ALDEHYDE DEHYDROGENASE, EC 1.2.1.3, 1.1.1.70
   H2O + NAD + 2-Oxopropanal → 2 H+ + Pyruvate + NADH  (cytosol)
   Genes: EABAIN_11850

12. 4-[(1R)-2-Amino-1-hydroxyethyl]-1,2-benzenediol:oxygen oxidoreductase(deaminating)(flavin-containing), EC 1.4.3.4, 1.4.3.9
   H2O + O2 + Arterenol → NH3 + H2O2 + 3,4-Dihydroxymandelaldehyde  (cytosol)
   Genes: EABAIN_01290
   KEGG R02532; MetaNetX MNXR94988

13. 3,4-Dihydroxymandelaldehyde:NAD+ oxidoreductase, EC 1.2.1.3, 1.1.1.70
   H2O + NAD + 3,4-Dihydroxymandelaldehyde ⇌ 2 H+ + NADH + Dihydroxymandelic acid  (cytosol)
   Genes: EABAIN_11850
   KEGG R04882; MetaNetX MNXR109188

14. 4-aminobutanal:NAD+ 1-oxidoreductase, EC 1.2.1.3, 1.1.1.70
   H2O + NAD + 4-Aminobutanal → 2 H+ + NADH + GABA  (cytosol)
   Genes: EABAIN_11850
   KEGG R02549; MetaNetX MNXR95191

15. Phenethylamine:oxygen oxidoreductase (deaminating), EC 1.4.3.4, 1.4.3.9
   H2O + O2 + Phenethylamine → NH3 + H2O2 + alpha-Tolualdehyde  (cytosol)
   Genes: EABAIN_01290
   KEGG R02613; MetaNetX MNXR102461

16. 5-Hydroxytryptamine:oxygen oxidoreductase(deaminating)(flavin-containing), EC 1.4.3.4, 1.4.3.9
   H2O + O2 + Serotonin → NH3 + H2O2 + 5-Hydroxyindoleacetaldehyde  (cytosol)
   Genes: EABAIN_01290
   KEGG R02908; MetaNetX MNXR95082

17. 5-Hydroxyindoleacetaldehyde:NAD+ oxidoreductase, EC 1.2.1.3, 1.1.1.70
   H2O + NAD + 5-Hydroxyindoleacetaldehyde ⇌ 2 H+ + NADH + 5-Hydroxyindoleacetate  (cytosol)
   Genes: EABAIN_11850
   KEGG R04903; MetaNetX MNXR109205

18. 4-[(1R)-1-Hydroxy-2-(methylamino)ethyl]-1,2-benzenediol:oxygen oxidoreductase(deaminating)(flavin-containing), EC 1.4.3.4, 1.4.3.9
   H2O + O2 + L-Adrenaline → H2O2 + Methanamine + 3,4-Dihydroxymandelaldehyde  (cytosol)
   Genes: EABAIN_01290
   KEGG R02919; MetaNetX MNXR107825

19. 2-Propyn-1-al:NAD+ oxidoreductase, EC 1.2.1.3, 1.1.1.70
   H2O + NAD + 2-Propyn-1-al ⇌ 2 H+ + NADH + Propynoate  (cytosol)
   Genes: EABAIN_11850
   KEGG R02940; MetaNetX MNXR107839

20. D-Glucuronolactone:NAD+ oxidoreductase, EC 1.2.1.3, 1.1.1.70
   2 H2O + NAD + Glucurone → 3 H+ + NADH + D-Glucarate  (cytosol)
   Genes: EABAIN_11850
   KEGG R02957; MetaNetX MNXR95753

21. 4-Trimethylammoniobutanal:NAD+ 1-oxidoreductase, EC 1.2.1.3, 1.1.1.70
   H2O + NAD + 4-Trimethylammoniobutanal ⇌ 2 H+ + NADH + gamma-butyrobetaine  (cytosol)
   Genes: EABAIN_11850
   KEGG R03283; MetaNetX MNXR108074

22. (S)-Methylmalonate semialdehyde:NAD+ oxidoreductase, EC 1.2.1.3, 1.1.1.70
   H2O + NAD + 3-Oxo-2-methylpropanoate ⇌ 2 H+ + NADH + Methylmalonate  (cytosol)
   Genes: EABAIN_11850

23. N-Acetylputrescine:oxygen oxidoreductase(deaminating)(flavin-containing), EC 1.4.3.4, 1.4.3.9
   H2O + O2 + N-Acetylputrescine → NH3 + H2O2 + N4-Acetylaminobutanal  (cytosol)
   Genes: EABAIN_01290
   KEGG R04025; MetaNetX MNXR95900

24. N4-Acetylaminobutanal:NAD+ oxidoreductase, EC 1.2.1.3, 1.1.1.70
   H2O + NAD + N4-Acetylaminobutanal ⇌ 2 H+ + NADH + 4-Acetamidobutanoate  (cytosol)
   Genes: EABAIN_11850
   KEGG R05050; MetaNetX MNXR101805

25. Imidazole acetaldehyde:NAD+ oxidoreductase, EC 1.2.1.3, 1.1.1.70
   H2O + NAD + Imidazole acetaldehyde ⇌ 2 H+ + NADH + 4-Imidazoleacetate  (cytosol)
   Genes: EABAIN_11850
   KEGG R04065; MetaNetX MNXR95745

26. 4-(2-Aminoethyl)-1,2-benzenediol:oxygen oxidoreductase(deaminating)(flavin-containing), EC 1.4.3.4, 1.4.3.9
   H2O + O2 + Dopamine → NH3 + H2O2 + Protocatechuatealdehyde  (cytosol)
   Genes: EABAIN_01290
   KEGG R04300; MetaNetX MNXR94989

27. 3,4-Dihydroxyphenylacetaldehyde:NAD+ oxidoreductase, EC 1.2.1.3, 1.1.1.70
   H2O + NAD + Protocatechuatealdehyde ⇌ 2 H+ + NADH + Homoprotocatechuate  (cytosol)
   Genes: EABAIN_11850
   KEGG R03300; MetaNetX MNXR94831

28. 3alpha,7alpha-Dihydroxy-5beta-cholestan-26-al:NAD+ oxidoreductase, EC 1.2.1.3, 1.1.1.70
   H2O + NAD + 3alpha,7alpha-Dihydroxy-5beta-cholestan-26-al ⇌ 2 H+ + NADH + 3alpha,7alpha-Dihydroxy-5beta-cholestanate  (cytosol)
   Genes: EABAIN_11850
   KEGG R04506; MetaNetX MNXR108934

29. N-Methylhistamine:oxygen oxidoreductase (deaminating) (copper-containing), EC 1.4.3.4, 1.4.3.9
   H2O + O2 + 3-Methylhistamine → NH3 + H2O2 + Methylimidazoleacetaldehyde  (cytosol)
   Genes: EABAIN_01290
   KEGG R04674; MetaNetX MNXR109037

30. 3-Methoxytyramine:oxygen oxidoreductase (deaminating) (copper-containing), EC 1.4.3.4, 1.4.3.9
   H2O + O2 + 3-Methoxytyramine → NH3 + H2O2 + 3-Methoxy-4-hydroxyphenylacetaldehyde  (cytosol)
   Genes: EABAIN_01290
   KEGG R04890; MetaNetX MNXR94931

31. L-Normetanephrine:oxygen oxidoreductase (deaminating) (copper-containing), EC 1.4.3.4, 1.4.3.9
   H2O + O2 + L-Normetanephrine → NH3 + H2O2 + 3-Methoxy-4-hydroxyphenylglycolaldehyde  (cytosol)
   Genes: EABAIN_01290
   KEGG R04893; MetaNetX MNXR109198

32. 3-Methoxy-4-hydroxyphenylglycolaldehyde:NAD+ oxidoreductase, EC 1.2.1.3, 1.1.1.70
   H2O + NAD + 3-Methoxy-4-hydroxyphenylglycolaldehyde ⇌ 2 H+ + NADH + Vanillylmandelic acid  (cytosol)
   Genes: EABAIN_11850
   KEGG R04891; MetaNetX MNXR109196

33. L-Metanephrine:oxygen oxidoreductase (deaminating) (flavin-containing), EC 1.4.3.4, 1.4.3.9
   H2O + O2 + L-Metanephrine → H2O2 + Methanamine + 3-Methoxy-4-hydroxyphenylglycolaldehyde  (cytosol)
   Genes: EABAIN_01290
   KEGG R04894; MetaNetX MNXR109199

34. 3-Hydroxykynurenamine:oxygen oxidoreductase(deaminating)(flavin-containing), EC 1.4.3.4, 1.4.3.9
   O2 + 3-Hydroxykynurenamine → NH3 + H2O2 + Quinoline-4,8-diol  (cytosol)
   Genes: EABAIN_01290
   KEGG R04907; MetaNetX MNXR94907

35. 5-Hydroxykynurenamine:oxygen oxidoreductase(deaminating)(flavin-containing), EC 1.4.3.4, 1.4.3.9
   O2 + 5-Hydroxykynurenamine → NH3 + H2O2 + Quinoline-4,6-diol  (cytosol)
   Genes: EABAIN_01290

36. Chloroacetaldehyde:NAD+ oxidoreductase, EC 1.2.1.3, 1.1.1.70
   H2O + NAD + 2-Chloroethanal ⇌ 2 H+ + NADH + Chloroacetic acid  (cytosol)
   Genes: EABAIN_11850
   KEGG R05286; MetaNetX MNXR109457

37. Aldehyde:NAD+ oxidoreductase, EC 1.2.1.3, 1.1.1.70
   H2O + NAD + Perillaldehyde ⇌ 2 H+ + NADH + Perillic acid  (cytosol)
   Genes: EABAIN_11850
   KEGG R06366; MetaNetX MNXR110183

38. 1-octanal dehydrogenase (NAD+), EC 1.2.1.3, 1.1.1.70
   H2O + NAD + octanal ⇌ 2 H+ + NADH + octanoate  (cytosol)
   Genes: EABAIN_11850
   MetaNetX MNXR95760

39. fatty aldehyde dehydrogenase, EC 1.2.1.3, 1.1.1.70
   H2O + NAD + 1-Octanal ⇌ 2 H+ + NADH + octanoate  (cytosol)
   Genes: EABAIN_11850

40. didemethylcitalopram:oxygen oxidoreductase(deaminating)(flavin-containing), EC 1.4.3.4, 1.4.3.9
   H2O + O2 + Didemethylcitalopram → NH3 + H2O2 + Citalopram aldehyde  (cytosol)
   Genes: EABAIN_01290
   KEGG R08348; MetaNetX MNXR97217

41. Citalopram:oxygen oxidoreductase(deaminating)(flavin-containing), EC 1.4.3.4, 1.4.3.9
   H2O + O2 + Citalopram → H2O2 + Citalopram aldehyde + (CH3)2NH  (cytosol)
   Genes: EABAIN_01290
   KEGG R08346; MetaNetX MNXR111897

42. Demethylcitalopram:oxygen oxidoreductase(deaminating)(flavin-containing), EC 1.4.3.4, 1.4.3.9
   H2O + O2 + Demethylcitalopram → H2O2 + Methanamine + Citalopram aldehyde  (cytosol)
   Genes: EABAIN_01290
   KEGG R08347; MetaNetX MNXR111898

43. 3-Butyn-1-al:NAD+ oxidoreductase, EC 1.2.1.3, 1.1.1.70
   H2O + NAD + 3-Butyn-1-al ⇌ 2 H+ + NADH + 3-Butynoate  (cytosol)
   Genes: EABAIN_11850

Subsystem: L-tryptophan degradation X (mammalian, via tryptamine)